One subsystem of agita_genomic (mishakula-group/Dechloromonas_agitata_GSM), a genome-scale metabolic model of an organism or community that the file does not name: 9 reactions and 11 genes.
The model file names no subsystems; reactions are grouped by the subsystem or pathway that their identifiers have in BiGG, VMH, KEGG or MetaCyc, so a group may be only a fragment of its pathway.

1. L-Valine:pyruvate aminotransferase, EC 2.6.1.66
   Pyruvate0 [agitata_c] + L-Valine0 [agitata_c] + 0.01 agitata_VPAMTr_agitata_c upper bound [fraction_reaction] ⇌ 3-Methyl-2-oxobutanoate0 [agitata_c] + L-Alanine0 [agitata_c] + 0.01 agitata_VPAMTr_agitata_c lower bound [fraction_reaction]
   Genes: agitata_NZ_KI912532_1_249707_250861
   KEGG R01215; MetaNetX MNXR105217

2. acetyl-CoA:3-methyl-2-oxobutanoate C-acetyltransferase (thioester-hydrolysing, carboxymethyl-forming), EC 2.3.3.13, 4.1.3.12
   3-Methyl-2-oxobutanoate0 [agitata_c] + Acetyl-CoA0 [agitata_c] + H2O0 [agitata_c] + 0.01 agitata_IPPS_agitata_c lower bound [fraction_reaction] → 2-Isopropylmalate0 [agitata_c] + CoA0 [agitata_c] + H+0 [agitata_c]
   Genes: agitata_NZ_KI912532_1_3442130_3440601 or agitata_NZ_KI912532_1_367430_369079
   KEGG R01213; MetaNetX MNXR100879

3. 2-Isopropylmalate hydro-lyase, EC 4.2.1.33
   2-Isopropylmalate0 [agitata_c] + 0.01 agitata_IMDHT_agitata_c upper bound [fraction_reaction] ⇌ 2-Isopropylmaleate0 [agitata_c] + H2O0 [agitata_c] + 0.01 agitata_IMDHT_agitata_c lower bound [fraction_reaction]
   Genes: agitata_NZ_KI912532_1_105474_104836 and agitata_NZ_KI912532_1_107105_105714
   KEGG R03968; MetaNetX MNXR100826

4. 3-Isopropylmalate hydro-lyase, EC 4.2.1.33
   3-Isopropylmalate0 [agitata_c] + 0.01 agitata_IMDHT_3c2hmp_agitata_c upper bound [fraction_reaction] ⇌ 2-Isopropylmaleate0 [agitata_c] + H2O0 [agitata_c] + 0.01 agitata_IMDHT_3c2hmp_agitata_c lower bound [fraction_reaction]
   Genes: agitata_NZ_KI912532_1_105474_104836 and agitata_NZ_KI912532_1_107105_105714
   KEGG R04001; MetaNetX MNXR100827

5. 2-Methyl-3-oxopropanoate:NAD+ oxidoreductase (CoA-propanoylating), EC 1.2.1.27
   3-Oxo-2-methylpropanoate0 [agitata_c] + CoA0 [agitata_c] + NAD0 [agitata_c] + 0.01 agitata_MMSAD1_agitata_c upper bound [fraction_reaction] → CO20 [agitata_c] + NADH0 [agitata_c] + Propionyl-CoA0 [agitata_c]
   Genes: agitata_NZ_KI912532_1_1338042_1336603
   KEGG R00922; MetaNetX MNXR101662

6. 3-Isopropylmalate:NAD+ oxidoreductase, EC 1.1.1.85
   3-Isopropylmalate0 [agitata_c] + NAD0 [agitata_c] + 0.01 agitata_IPMD_agitata_c upper bound [fraction_reaction] ⇌ 2-isopropyl-3-oxosuccinate0 [agitata_c] + H+0 [agitata_c] + NADH0 [agitata_c] + 0.01 agitata_IPMD_agitata_c lower bound [fraction_reaction]
   Genes: agitata_NZ_KI912532_1_104823_103774 or agitata_NZ_KI912532_1_2012443_2011376
   KEGG R04426; MetaNetX MNXR100878

7. 3-methylbutanoyl-CoA:(acceptor) 2,3-oxidoreductase, EC 1.3.8.4
   FAD0 [agitata_c] + H+0 [agitata_c] + Isovaleryl-CoA0 [agitata_c] + 0.01 agitata_ACOAD8m_agitata_c upper bound [fraction_reaction] → Dimethylacryloyl-CoA0 [agitata_c] + FADH20 [agitata_c]
   Genes: agitata_NZ_KI912532_1_782043_783200
   KEGG R04095; MetaNetX MNXR95318

8. acetyl-CoA:propanoyl-CoA 2-C-acetyltransferase, EC 2.3.1.16
   Acetyl-CoA0 [agitata_c] + Propionyl-CoA0 [agitata_c] + 0.01 agitata_ACACT10m_agitata_c upper bound [fraction_reaction] ⇌ 2-Methylacetoacetyl-CoA0 [agitata_c] + CoA0 [agitata_c] + 0.01 agitata_ACACT10m_agitata_c lower bound [fraction_reaction]
   Genes: agitata_NZ_KI912532_1_2268105_2269373
   KEGG R00927; MetaNetX MNXR95195

9. 4-methyl-2-oxopentanoate:NAD+ oxidoreductase (CoA-mehtylpropanoylating), EC 1.2.1.25
   4MOP0 [agitata_c] + CoA0 [agitata_c] + NAD0 [agitata_c] + 0.01 agitata_OIVD1m_agitata_c upper bound [fraction_reaction] → CO20 [agitata_c] + Isovaleryl-CoA0 [agitata_c] + NADH0 [agitata_c]
   Genes: agitata_NZ_KI912532_1_1383552_1382680
   KEGG R01651; MetaNetX MNXR102172

Genes: agitata_NZ_KI912532_1_1338042_1336603, agitata_NZ_KI912532_1_2268105_2269373, agitata_NZ_KI912532_1_3442130_3440601, agitata_NZ_KI912532_1_367430_369079, agitata_NZ_KI912532_1_249707_250861, agitata_NZ_KI912532_1_1383552_1382680, agitata_NZ_KI912532_1_105474_104836, agitata_NZ_KI912532_1_107105_105714, agitata_NZ_KI912532_1_782043_783200, agitata_NZ_KI912532_1_104823_103774, agitata_NZ_KI912532_1_2012443_2011376

Subsystem: Valine, leucine, and isoleucine metabolism